Gut microbiome atlas model msp_0276: Ascorbate and aldarate metabolism
Organism: Flavonifractor sp. An10 (metagenomic species pangenome msp_0276)
4 reactions.
The model file names no subsystems; reactions are grouped by the subsystem or pathway that their identifiers have in BiGG, VMH, KEGG or MetaCyc, so a group may be only a fragment of its pathway.

1. D-Glucarate hydro-lyase, EC 4.2.1.40
   D-Glucarate -> H2O + 5-Dehydro-4-deoxy-D-glucarate  (cytosol)

2. D-galactarate hydro-lyase, EC 4.2.1.42
   D-Mucic acid -> H2O + 5-Dehydro-4-deoxy-D-glucarate  (cytosol)

3. rxn07489, EC 3.1.3.-
   H2O + L-Galactose 1-phosphate -> Phosphate + H+ + L-Galactose  (cytosol)

4. D-glucarate hydro-lyase, EC 4.2.1.40
   D-Glucarate -> H2O + 2-Dehydro-3-deoxy-D-glucarate  (cytosol)